One subsystem of AGORA2 Escherichia coli O104 H4 str Ec12 0466, a genome-scale metabolic model of Escherichia coli O104 H4 str Ec12 0466, version 2.01: 132 reactions and 11 genes.

1. 10-methyl-trans-undec-2-enoyl-ACPNAD+ oxidoreductase (A-specific), EC 1.3.1.9
   10-methyl-trans-undec-2-enoyl-ACP + H+ + NADH → 10-methyl-undecanoyl-ACP + NAD+  (cytosol)
   Genes: AK818_RS00530

2. 10-methyl-undecanoyl-ACPmalonyl-[acyl-carrier-protein] C-acyltransferase (decarboxylating), EC 2.3.1.41
   10-methyl-undecanoyl-ACP + H+ + Malonyl-[acyl-carrier protein] → 12-methyl-3-oxo-tridecanoyl-ACP + acyl carrier protein + CO2  (cytosol)
   Genes: AK818_RS25575 and AK818_RS25555

3. 12-methyl-3-oxo-tridecanoyl-ACPNADP+ oxidoreductase, EC 1.1.1.100
   12-methyl-3-oxo-tridecanoyl-ACP + H+ + NADPH ⇌ 12-methyl-3-hydroxy-tridecanoyl-ACP + NADP+  (cytosol)
   Genes: AK818_RS25565

4. Fatty-acyl-ACP synthase (n-C14:0ACP), reversed
   acyl carrier protein + CO2 + H2O + Myristoyl-ACP (n-C14:0ACP) + 2 NADP+ → Dodecanoyl-ACP (n-C12:0ACP) + 3 H+ + Malonyl-[acyl-carrier protein] + 2 NADPH  (cytosol)

5. 3-oxoacyl-[acyl-carrier-protein] synthase (n-C14:0), EC 2.3.1.41
   Dodecanoyl-ACP (n-C12:0ACP) + H+ + Malonyl-[acyl-carrier protein] → 3-Oxotetradecanoyl-[acyl-carrier protein] + acyl carrier protein + CO2  (cytosol)
   Genes: (AK818_RS25575 and AK818_RS25555) or AK818_RS06755

6. 3-oxoacyl-[acyl-carrier-protein] reductase (n-C14:0), EC 1.1.1.100
   3-Oxotetradecanoyl-[acyl-carrier protein] + H+ + NADPH ⇌ (R)-3-Hydroxytetradecanoyl-[acyl-carrier protein] + NADP+  (cytosol)
   Genes: AK818_RS25565

7. 3-hydroxyacyl-[acyl-carrier-protein] dehydratase (n-C14:0), EC 4.2.1.59
   (R)-3-Hydroxytetradecanoyl-[acyl-carrier protein] → H2O + trans-Tetradec-2-enoyl-[acyl-carrier protein]  (cytosol)

8. enoyl-[acyl-carrier-protein] reductase (NADH) (n-C14:0), EC 1.3.1.9
   H+ + NADH + trans-Tetradec-2-enoyl-[acyl-carrier protein] → Myristoyl-ACP (n-C14:0ACP) + NAD+  (cytosol)
   Genes: AK818_RS00530

9. 3-oxoacyl-[acyl-carrier-protein] synthase (n-C16:0), EC 2.3.1.41
   H+ + Malonyl-[acyl-carrier protein] + Myristoyl-ACP (n-C14:0ACP) → 3-Oxohexadecanoyl-[acyl-carrier protein] + acyl carrier protein + CO2  (cytosol)
   Genes: (AK818_RS25575 and AK818_RS25555) or AK818_RS06755

10. 3-oxoacyl-[acyl-carrier-protein] reductase (n-C16:0), EC 1.1.1.100
   3-Oxohexadecanoyl-[acyl-carrier protein] + H+ + NADPH ⇌ R-3-hydroxypalmitoyl-[acyl-carrier protein] + NADP+  (cytosol)
   Genes: AK818_RS25565

11. 3-hydroxyacyl-[acyl-carrier-protein] dehydratase (n-C16:0), EC 4.2.1.59
   R-3-hydroxypalmitoyl-[acyl-carrier protein] → H2O + trans-Hexadec-2-enoyl-[acyl-carrier protein]  (cytosol)

12. enoyl-[acyl-carrier-protein] reductase (NADH) (n-C16:0), EC 1.3.1.9
   H+ + NADH + trans-Hexadec-2-enoyl-[acyl-carrier protein] → NAD+ + Palmitoyl-ACP (n-C16:0ACP)  (cytosol)
   Genes: AK818_RS00530

13. 3-oxoacyl-[acyl-carrier-protein] synthase (n-C18:0), EC 2.3.1.41
   H+ + Malonyl-[acyl-carrier protein] + Palmitoyl-ACP (n-C16:0ACP) → 3-Oxooctadecanoyl-[acyl-carrier protein] + acyl carrier protein + CO2  (cytosol)
   Genes: AK818_RS25555 and AK818_RS25575

14. 3-oxoacyl-[acyl-carrier-protein] reductase (n-C18:0), EC 1.1.1.100
   3-Oxooctadecanoyl-[acyl-carrier protein] + H+ + NADPH ⇌ (R)-3-Hydroxyoctadecanoyl-[acyl-carrier protein] + NADP+  (cytosol)
   Genes: AK818_RS25565

15. 3-hydroxyacyl-[acyl-carrier-protein] dehydratase (n-C18:0), EC 4.2.1.59
   (R)-3-Hydroxyoctadecanoyl-[acyl-carrier protein] → H2O + trans-octadec-2-enoyl-[acyl-carrier protein]  (cytosol)

16. enoyl-[acyl-carrier-protein] reductase (NADH) (n-C18:0), EC 1.3.1.9
   H+ + NADH + trans-octadec-2-enoyl-[acyl-carrier protein] → NAD+ + Octadecanoyl-ACP (n-C18:0ACP)  (cytosol)
   Genes: AK818_RS00530

17. 3-oxoacyl-[acyl-carrier-protein] synthase (n-C10:0), EC 2.3.1.41
   H+ + Malonyl-[acyl-carrier protein] + Octanoyl-ACP (n-C8:0ACP) → 3-Oxodecanoyl-[acyl-carrier protein] + acyl carrier protein + CO2  (cytosol)
   Genes: (AK818_RS25575 and AK818_RS25555) or AK818_RS06755

18. 3-oxoacyl-[acyl-carrier-protein] reductase (n-C10:0), EC 1.1.1.100
   3-Oxodecanoyl-[acyl-carrier protein] + H+ + NADPH ⇌ (R)-3-Hydroxydecanoyl-[acyl-carrier protein] + NADP+  (cytosol)
   Genes: AK818_RS25565

19. 3-hydroxyacyl-[acyl-carrier-protein] dehydratase (n-C10:0), EC 4.2.1.59
   (R)-3-Hydroxydecanoyl-[acyl-carrier protein] → H2O + trans-Dec-2-enoyl-[acyl-carrier protein]  (cytosol)

20. enoyl-[acyl-carrier-protein] reductase (NADH) (n-C10:0), EC 1.3.1.9
   H+ + NADH + trans-Dec-2-enoyl-[acyl-carrier protein] → Decanoyl-ACP (n-C10:0ACP) + NAD+  (cytosol)
   Genes: AK818_RS00530

21. 3-oxoacyl-[acyl-carrier-protein] synthase (n-C12:0), EC 2.3.1.41
   Decanoyl-ACP (n-C10:0ACP) + H+ + Malonyl-[acyl-carrier protein] → 3-Oxododecanoyl-[acyl-carrier protein] + acyl carrier protein + CO2  (cytosol)
   Genes: (AK818_RS25575 and AK818_RS25555) or AK818_RS06755

22. 3-oxoacyl-[acyl-carrier-protein] reductase (n-C12:0), EC 1.1.1.100
   3-Oxododecanoyl-[acyl-carrier protein] + H+ + NADPH ⇌ (R)-3-Hydroxydodecanoyl-[acyl-carrier protein] + NADP+  (cytosol)
   Genes: AK818_RS25565

23. 3-hydroxyacyl-[acyl-carrier-protein] dehydratase (n-C12:0), EC 4.2.1.59
   (R)-3-Hydroxydodecanoyl-[acyl-carrier protein] → H2O + trans-Dodec-2-enoyl-[acyl-carrier protein]  (cytosol)

24. enoyl-[acyl-carrier-protein] reductase (NADH) (n-C12:0), EC 1.3.1.9
   H+ + NADH + trans-Dodec-2-enoyl-[acyl-carrier protein] → Dodecanoyl-ACP (n-C12:0ACP) + NAD+  (cytosol)
   Genes: AK818_RS00530

25. 10-methyl-dodecanoyl-ACPmalonyl-[acyl-carrier-protein] C-acyltransferase (decarboxylating), EC 2.3.1.41
   10-methyl-dodecanoyl-ACP + H+ + Malonyl-[acyl-carrier protein] → 12-methyl-3-oxo-tetra-decanoyl-ACP + acyl carrier protein + CO2  (cytosol)
   Genes: AK818_RS25555 and AK818_RS25575

26. 12-methyl-3-oxo-tetra-decanoyl-ACPNADP+ oxidoreductase, EC 1.1.1.100
   12-methyl-3-oxo-tetra-decanoyl-ACP + H+ + NADPH ⇌ 12-methyl-3-hydroxy-tetra-decanoyl-ACP + NADP+  (cytosol)
   Genes: AK818_RS25565

27. 12-methyl-3-hydroxy-tetra-decanoyl-ACP hydro-lyase, EC 4.2.1.59
   12-methyl-3-hydroxy-tetra-decanoyl-ACP → 12-methyl-trans-tetra-dec-2-enoyl-ACP + H2O  (cytosol)

28. 12-methyl-trans-tetra-dec-2-enoyl-ACPNAD+ oxidoreductase (A-specific), EC 1.3.1.9
   12-methyl-trans-tetra-dec-2-enoyl-ACP + H+ + NADH → 12-methyl-tetra-decanoyl-ACP + NAD+  (cytosol)
   Genes: AK818_RS00530

29. 12-methyl-tetra-decanoyl-ACPmalonyl-[acyl-carrier-protein] C-acyltransferase (decarboxylating), EC 2.3.1.41
   12-methyl-tetra-decanoyl-ACP + H+ + Malonyl-[acyl-carrier protein] → 14-methyl-3-oxo-hexa-decanoyl-ACP + acyl carrier protein + CO2  (cytosol)
   Genes: AK818_RS25555 and AK818_RS25575

30. 14-methyl-3-oxo-hexa-decanoyl-ACPNADP+ oxidoreductase, EC 1.1.1.100
   14-methyl-3-oxo-hexa-decanoyl-ACP + H+ + NADPH ⇌ 14-methyl-3-hydroxy-hexa-decanoyl-ACP + NADP+  (cytosol)
   Genes: AK818_RS25565

31. 14-methyl-3-hydroxy-hexa-decanoyl-ACP hydro-lyase, EC 4.2.1.59
   14-methyl-3-hydroxy-hexa-decanoyl-ACP → 14-methyl-trans-hexa-dec-2-enoyl-ACP + H2O  (cytosol)

32. 14-methyl-trans-hexa-dec-2-enoyl-ACPNAD+ oxidoreductase (A-specific), EC 1.3.1.9
   14-methyl-trans-hexa-dec-2-enoyl-ACP + H+ + NADH → 14-methyl-hexa-decanoyl-ACP + NAD+  (cytosol)
   Genes: AK818_RS00530

33. 11-methyl-dodecanoyl-ACPmalonyl-[acyl-carrier-protein] C-acyltransferase (decarboxylating), EC 2.3.1.41
   11-methyl-dodecanoyl-ACP + H+ + Malonyl-[acyl-carrier protein] → 13-methyl-3-oxo-tetra-decanoyl-ACP + acyl carrier protein + CO2  (cytosol)
   Genes: AK818_RS25555 and AK818_RS25575

34. 13-methyl-3-oxo-tetra-decanoyl-ACPNADP+ oxidoreductase, EC 1.1.1.100
   13-methyl-3-oxo-tetra-decanoyl-ACP + H+ + NADPH ⇌ 13-methyl-3-hydroxy-tetra-decanoyl-ACP + NADP+  (cytosol)
   Genes: AK818_RS25565

35. 13-methyl-3-hydroxy-tetra-decanoyl-ACP hydro-lyase, EC 4.2.1.59
   13-methyl-3-hydroxy-tetra-decanoyl-ACP → 13-methyl-trans-tetra-dec-2-enoyl-ACP + H2O  (cytosol)

36. 13-methyl-trans-tetra-dec-2-enoyl-ACPNAD+ oxidoreductase (A-specific), EC 1.3.1.9
   13-methyl-trans-tetra-dec-2-enoyl-ACP + H+ + NADH → 13-methyl-tetra-decanoyl-ACP + NAD+  (cytosol)
   Genes: AK818_RS00530

37. 13-methyl-tetra-decanoyl-ACPmalonyl-[acyl-carrier-protein] C-acyltransferase (decarboxylating), EC 2.3.1.41
   13-methyl-tetra-decanoyl-ACP + H+ + Malonyl-[acyl-carrier protein] → 15-methyl-3-oxo-hexa-decanoyl-ACP + acyl carrier protein + CO2  (cytosol)
   Genes: AK818_RS25555 and AK818_RS25575

38. 15-methyl-3-oxo-hexa-decanoyl-ACPNADP+ oxidoreductase, EC 1.1.1.100
   15-methyl-3-oxo-hexa-decanoyl-ACP + H+ + NADPH ⇌ 15-methyl-3-hydroxy-hexa-decanoyl-ACP + NADP+  (cytosol)
   Genes: AK818_RS25565

39. 15-methyl-3-hydroxy-hexa-decanoyl-ACP hydro-lyase, EC 4.2.1.59
   15-methyl-3-hydroxy-hexa-decanoyl-ACP → 15-methyl-trans-hexa-dec-2-enoyl-ACP + H2O  (cytosol)

40. 15-methyl-trans-hexa-dec-2-enoyl-ACPNAD+ oxidoreductase (A-specific), EC 1.3.1.9
   15-methyl-trans-hexa-dec-2-enoyl-ACP + H+ + NADH → 15-methyl-hexa-decanoyl-ACP + NAD+  (cytosol)
   Genes: AK818_RS00530

41. 12-methyl-tridecanoyl-ACPmalonyl-[acyl-carrier-protein] C-acyltransferase (decarboxylating), EC 2.3.1.41
   12-methyl-tridecanoyl-ACP + H+ + Malonyl-[acyl-carrier protein] → 14-methyl-3-oxo-pentadecanoyl-ACP + acyl carrier protein + CO2  (cytosol)
   Genes: AK818_RS25575 and AK818_RS25555

42. 14-methyl-3-oxo-pentadecanoyl-ACPNADP+ oxidoreductase, EC 1.1.1.100
   14-methyl-3-oxo-pentadecanoyl-ACP + H+ + NADPH ⇌ 14-methyl-3-hydroxy-pentadecanoyl-ACP + NADP+  (cytosol)
   Genes: AK818_RS25565

43. 2-methylpropionyl-ACPmalonyl-[acyl-carrier-protein] C-acyltransferase (decarboxylating), EC 2.3.1.41
   2-methylpropionyl-ACP,isobutyryl-ACP + H+ + Malonyl-[acyl-carrier protein] → 4-methyl-3-oxo-pentanoyl-ACP + acyl carrier protein + CO2  (cytosol)
   Genes: AK818_RS25575 and AK818_RS25555

44. 4-methyl-3-oxo-pentanoyl-ACPNADP+ oxidoreductase, EC 1.1.1.100
   4-methyl-3-oxo-pentanoyl-ACP + H+ + NADPH ⇌ 4-methyl-3-hydroxy-pentanoyl-ACP + NADP+  (cytosol)
   Genes: AK818_RS25565

45. 3-methylbutanoyl-ACPmalonyl-[acyl-carrier-protein] C-acyltransferase (decarboxylating), EC 2.3.1.41
   3-methylbutanoyl-ACP,isovaleryl-ACP + H+ + Malonyl-[acyl-carrier protein] → 5-methyl-3-oxo-hexanoyl-ACP + acyl carrier protein + CO2  (cytosol)
   Genes: AK818_RS25575 and AK818_RS25555

46. 5-methyl-3-oxo-hexanoyl-ACPNADP+ oxidoreductase, EC 1.1.1.100
   5-methyl-3-oxo-hexanoyl-ACP + H+ + NADPH ⇌ 5-methyl-3-hydroxy-hexanoyl-ACP + NADP+  (cytosol)
   Genes: AK818_RS25565

47. 5-methyl-3-hydroxy-hexanoyl-ACP hydro-lyase, EC 4.2.1.59
   5-methyl-3-hydroxy-hexanoyl-ACP → 5-methyl-trans-hex-2-enoyl-ACP + H2O  (cytosol)

48. 5-methyl-trans-hex-2-enoyl-ACPNAD+ oxidoreductase (A-specific), EC 1.3.1.9
   5-methyl-trans-hex-2-enoyl-ACP + H+ + NADH → 5-methyl-hexanoyl-ACP + NAD+  (cytosol)
   Genes: AK818_RS00530

49. 5-methyl-hexanoyl-ACPmalonyl-[acyl-carrier-protein] C-acyltransferase (decarboxylating), EC 2.3.1.41
   5-methyl-hexanoyl-ACP + H+ + Malonyl-[acyl-carrier protein] → 7-methyl-3-oxo-octanoyl-ACP + acyl carrier protein + CO2  (cytosol)
   Genes: AK818_RS25555 and AK818_RS25575

50. 7-methyl-3-oxo-octanoyl-ACPNADP+ oxidoreductase, EC 1.1.1.100
   7-methyl-3-oxo-octanoyl-ACP + H+ + NADPH ⇌ 7-methyl-3-hydroxy-octanoyl-ACP + NADP+  (cytosol)
   Genes: AK818_RS25565

51. 7-methyl-3-hydroxy-octanoyl-ACP hydro-lyase, EC 4.2.1.59
   7-methyl-3-hydroxy-octanoyl-ACP → 7-methyl-trans-oct-2-enoyl-ACP + H2O  (cytosol)

52. 7-methyl-trans-oct-2-enoyl-ACPNAD+ oxidoreductase (A-specific), EC 1.3.1.9
   7-methyl-trans-oct-2-enoyl-ACP + H+ + NADH → 7-methyl-octanoyl-ACP + NAD+  (cytosol)
   Genes: AK818_RS00530

53. 7-methyl-octanoyl-ACPmalonyl-[acyl-carrier-protein] C-acyltransferase (decarboxylating), EC 2.3.1.41
   7-methyl-octanoyl-ACP + H+ + Malonyl-[acyl-carrier protein] → 9-methyl-3-oxo-decanoyl-ACP + acyl carrier protein + CO2  (cytosol)
   Genes: AK818_RS25555 and AK818_RS25575

54. 9-methyl-3-oxo-decanoyl-ACPNADP+ oxidoreductase, EC 1.1.1.100
   9-methyl-3-oxo-decanoyl-ACP + H+ + NADPH ⇌ 9-methyl-3-hydroxy-decanoyl-ACP + NADP+  (cytosol)
   Genes: AK818_RS25565

55. 9-methyl-3-hydroxy-decanoyl-ACP hydro-lyase, EC 4.2.1.59
   9-methyl-3-hydroxy-decanoyl-ACP → 9-methyl-trans-dec-2-enoyl-ACP + H2O  (cytosol)

56. 9-methyl-trans-dec-2-enoyl-ACPNAD+ oxidoreductase (A-specific), EC 1.3.1.9
   9-methyl-trans-dec-2-enoyl-ACP + H+ + NADH → 9-methyl-decanoyl-ACP + NAD+  (cytosol)
   Genes: AK818_RS00530

57. 9-methyl-decanoyl-ACPmalonyl-[acyl-carrier-protein] C-acyltransferase (decarboxylating), EC 2.3.1.41
   9-methyl-decanoyl-ACP + H+ + Malonyl-[acyl-carrier protein] → 11-methyl-3-oxo-dodecanoyl-ACP + acyl carrier protein + CO2  (cytosol)
   Genes: AK818_RS25555 and AK818_RS25575

58. 11-methyl-3-oxo-dodecanoyl-ACPNADP+ oxidoreductase, EC 1.1.1.100
   11-methyl-3-oxo-dodecanoyl-ACP + H+ + NADPH ⇌ 11-methyl-3-hydroxy-dodecanoyl-ACP + NADP+  (cytosol)
   Genes: AK818_RS25565

59. 11-methyl-3-hydroxy-dodecanoyl-ACP hydro-lyase, EC 4.2.1.59
   11-methyl-3-hydroxy-dodecanoyl-ACP → 11-methyl-trans-dodec-2-enoyl-ACP + H2O  (cytosol)

60. 11-methyl-trans-dodec-2-enoyl-ACPNAD+ oxidoreductase (A-specific), EC 1.3.1.9
   11-methyl-trans-dodec-2-enoyl-ACP + H+ + NADH → 11-methyl-dodecanoyl-ACP + NAD+  (cytosol)
   Genes: AK818_RS00530

61. 4-methyl-3-oxo-hexanoyl-ACPmalonyl-[acyl-carrier-protein] C-acyltransferase (decarboxylating), EC 2.3.1.41
   2-methylbutanoyl-ACP,2-methylbutyryl-ACP + H+ + Malonyl-[acyl-carrier protein] → 4-methyl-3-oxo-hexanoyl-ACP + acyl carrier protein + CO2  (cytosol)
   Genes: AK818_RS25555 and AK818_RS25575

62. 4-methyl-3-oxo-hexanoyl-ACPNADP+ oxidoreductase, EC 1.1.1.100
   4-methyl-3-oxo-hexanoyl-ACP + H+ + NADPH ⇌ 4-methyl-3-hydroxy-hexanoyl-ACP + NADP+  (cytosol)
   Genes: AK818_RS25565

63. 4-methyl-3-hydroxy-hexanoyl-ACP hydro-lyase, EC 4.2.1.59
   4-methyl-3-hydroxy-hexanoyl-ACP → 4-methyl-trans-hex-2-enoyl-ACP + H2O  (cytosol)

64. 4-methyl-trans-hex-2-enoyl-ACPNAD+ oxidoreductase (A-specific), EC 1.3.1.9
   4-methyl-trans-hex-2-enoyl-ACP + H+ + NADH → 4-methyl-hexanoyl-ACP + NAD+  (cytosol)
   Genes: AK818_RS00530

65. 4-methyl-hexanoyl-ACPmalonyl-[acyl-carrier-protein] C-acyltransferase (decarboxylating), EC 2.3.1.41
   4-methyl-hexanoyl-ACP + H+ + Malonyl-[acyl-carrier protein] → 6-methyl-3-oxo-octanoyl-ACP + acyl carrier protein + CO2  (cytosol)
   Genes: AK818_RS25555 and AK818_RS25575

66. 6-methyl-3-oxo-octanoyl-ACPNADP+ oxidoreductase, EC 1.1.1.100
   6-methyl-3-oxo-octanoyl-ACP + H+ + NADPH ⇌ 6-methyl-3-hydroxy-octanoyl-ACP + NADP+  (cytosol)
   Genes: AK818_RS25565

67. 6-methyl-3-hydroxy-octanoyl-ACP hydro-lyase, EC 4.2.1.59
   6-methyl-3-hydroxy-octanoyl-ACP → 6-methyl-trans-oct-2-enoyl-ACP + H2O  (cytosol)

68. 6-methyl-trans-oct-2-enoyl-ACPNAD+ oxidoreductase (A-specific), EC 1.3.1.9
   6-methyl-trans-oct-2-enoyl-ACP + H+ + NADH → 6-methyl-octanoyl-ACP + NAD+  (cytosol)
   Genes: AK818_RS00530

69. 6-methyl-octanoyl-ACPmalonyl-[acyl-carrier-protein] C-acyltransferase (decarboxylating), EC 2.3.1.41
   6-methyl-octanoyl-ACP + H+ + Malonyl-[acyl-carrier protein] → 8-methyl-3-oxo-decanoyl-ACP + acyl carrier protein + CO2  (cytosol)
   Genes: AK818_RS25555 and AK818_RS25575

70. 8-methyl-3-oxo-decanoyl-ACPNADP+ oxidoreductase, EC 1.1.1.100
   8-methyl-3-oxo-decanoyl-ACP + H+ + NADPH ⇌ 8-methyl-3-hydroxy-decanoyl-ACP + NADP+  (cytosol)
   Genes: AK818_RS25565

71. 8-methyl-3-hydroxy-decanoyl-ACP hydro-lyase, EC 4.2.1.59
   8-methyl-3-hydroxy-decanoyl-ACP → 8-methyl-trans-dec-2-enoyl-ACP + H2O  (cytosol)

72. 8-methyl-trans-dec-2-enoyl-ACPNAD+ oxidoreductase (A-specific), EC 1.3.1.9
   8-methyl-trans-dec-2-enoyl-ACP + H+ + NADH → 8-methyl-decanoyl-ACP + NAD+  (cytosol)
   Genes: AK818_RS00530

73. 8-methyl-decanoyl-ACPmalonyl-[acyl-carrier-protein] C-acyltransferase (decarboxylating), EC 2.3.1.41
   8-methyl-decanoyl-ACP + H+ + Malonyl-[acyl-carrier protein] → 10-methyl-3-oxo-dodecanoyl-ACP + acyl carrier protein + CO2  (cytosol)
   Genes: AK818_RS25555 and AK818_RS25575

74. 10-methyl-3-oxo-dodecanoyl-ACPNADP+ oxidoreductase, EC 1.1.1.100
   10-methyl-3-oxo-dodecanoyl-ACP + H+ + NADPH ⇌ 10-methyl-3-hydroxy-dodecanoyl-ACP + NADP+  (cytosol)
   Genes: AK818_RS25565

75. 10-methyl-3-hydroxy-dodecanoyl-ACP hydro-lyase, EC 4.2.1.59
   10-methyl-3-hydroxy-dodecanoyl-ACP → 10-methyl-trans-dodec-2-enoyl-ACP + H2O  (cytosol)

76. 10-methyl-trans-dodec-2-enoyl-ACPNAD+ oxidoreductase (A-specific), EC 1.3.1.9
   10-methyl-trans-dodec-2-enoyl-ACP + H+ + NADH → 10-methyl-dodecanoyl-ACP + NAD+  (cytosol)
   Genes: AK818_RS00530

77. 4-methyl-pentanoyl-ACPmalonyl-[acyl-carrier-protein] C-acyltransferase (decarboxylating), EC 2.3.1.41
   4-methyl-pentanoyl-ACP + H+ + Malonyl-[acyl-carrier protein] → 6-methyl-3-oxo-heptanoyl-ACP + acyl carrier protein + CO2  (cytosol)
   Genes: AK818_RS25555 and AK818_RS25575

78. 6-methyl-3-oxo-heptanoyl-ACPNADP+ oxidoreductase, EC 1.1.1.100
   6-methyl-3-oxo-heptanoyl-ACP + H+ + NADPH ⇌ 6-methyl-3-hydroxy-heptanoyl-ACP + NADP+  (cytosol)
   Genes: AK818_RS25565

79. 3-oxoacyl-[acyl-carrier-protein] synthase (n-C6:0), EC 2.3.1.41
   Butyryl-ACP (n-C4:0ACP) + H+ + Malonyl-[acyl-carrier protein] → 3-Oxohexanoyl-[acyl-carrier protein] + acyl carrier protein + CO2  (cytosol)
   Genes: (AK818_RS25575 and AK818_RS25555) or AK818_RS06755

80. 3-oxoacyl-[acyl-carrier-protein] reductase (n-C6:0), EC 1.1.1.100
   3-Oxohexanoyl-[acyl-carrier protein] + H+ + NADPH ⇌ (R)-3-Hydroxyhexanoyl-[acyl-carrier protein] + NADP+  (cytosol)
   Genes: AK818_RS25565

81. 3-hydroxyacyl-[acyl-carrier-protein] dehydratase (n-C6:0), EC 4.2.1.59
   (R)-3-Hydroxyhexanoyl-[acyl-carrier protein] → H2O + trans-Hex-2-enoyl-[acyl-carrier protein]  (cytosol)

82. enoyl-[acyl-carrier-protein] reductase (NADH) (n-C6:0), EC 1.3.1.9
   H+ + NADH + trans-Hex-2-enoyl-[acyl-carrier protein] → Hexanoyl-ACP (n-C6:0ACP) + NAD+  (cytosol)
   Genes: AK818_RS00530

83. 3-oxoacyl-[acyl-carrier-protein] synthase (n-C8:0), EC 2.3.1.41
   H+ + Hexanoyl-ACP (n-C6:0ACP) + Malonyl-[acyl-carrier protein] → 3-Oxooctanoyl-[acyl-carrier protein] + acyl carrier protein + CO2  (cytosol)
   Genes: (AK818_RS25555 and AK818_RS25575) or AK818_RS06755

84. 3-oxoacyl-[acyl-carrier-protein] reductase (n-C8:0), EC 1.1.1.100
   3-Oxooctanoyl-[acyl-carrier protein] + H+ + NADPH ⇌ (R)-3-Hydroxyoctanoyl-[acyl-carrier protein] + NADP+  (cytosol)
   Genes: AK818_RS25565

85. 3-hydroxyacyl-[acyl-carrier-protein] dehydratase (n-C8:0), EC 4.2.1.59
   (R)-3-Hydroxyoctanoyl-[acyl-carrier protein] → H2O + trans-Oct-2-enoyl-[acyl-carrier protein]  (cytosol)

86. enoyl-[acyl-carrier-protein] reductase (NADH) (n-C8:0), EC 1.3.1.9
   H+ + NADH + trans-Oct-2-enoyl-[acyl-carrier protein] → NAD+ + Octanoyl-ACP (n-C8:0ACP)  (cytosol)
   Genes: AK818_RS00530

87. 6-methyl-heptanoyl-ACPmalonyl-[acyl-carrier-protein] C-acyltransferase (decarboxylating), EC 2.3.1.41
   6-methyl-heptanoyl-ACP + H+ + Malonyl-[acyl-carrier protein] → 8-methyl-3-oxo-nonanoyl-ACP + acyl carrier protein + CO2  (cytosol)
   Genes: AK818_RS25575 and AK818_RS25555

88. 8-methyl-3-oxo-nonanoyl-ACPNADP+ oxidoreductase, EC 1.1.1.100
   8-methyl-3-oxo-nonanoyl-ACP + H+ + NADPH ⇌ 8-methyl-3-hydroxy-nonanoyl-ACP + NADP+  (cytosol)
   Genes: AK818_RS25565

89. 8-methyl-nonanoyl-ACPmalonyl-[acyl-carrier-protein] C-acyltransferase (decarboxylating), EC 2.3.1.41
   8-methyl-nonanoyl-ACP + H+ + Malonyl-[acyl-carrier protein] → 10-methyl-3-oxo-undecanoyl-ACP + acyl carrier protein + CO2  (cytosol)
   Genes: AK818_RS25575 and AK818_RS25555

90. 10-methyl-3-oxo-undecanoyl-ACPNADP+ oxidoreductase, EC 1.1.1.100
   10-methyl-3-oxo-undecanoyl-ACP + H+ + NADPH ⇌ 10-methyl-3-hydroxy-undecanoyl-ACP + NADP+  (cytosol)
   Genes: AK818_RS25565

91. beta-ketoacyl-ACP synthase, EC 2.3.1.41
   Acetyl-ACP + H+ + Malonyl-[acyl-carrier protein] → acyl carrier protein + Acetoacetyl-ACP + CO2  (cytosol)
   Genes: (AK818_RS25555 and AK818_RS25575) or AK818_RS06755

92. 3-oxoacyl-[acyl-carrier-protein] reductase (n-C4:0), EC 1.1.1.100
   Acetoacetyl-ACP + H+ + NADPH ⇌ (3R)-3-Hydroxyacyl-[acyl-carrier protein] + NADP+  (cytosol)
   Genes: AK818_RS25565

93. 3-hydroxyacyl-[acyl-carrier-protein] dehydratase (n-C4:0), EC 4.2.1.59
   (3R)-3-Hydroxyacyl-[acyl-carrier protein] → But-2-enoyl-[acyl-carrier protein] + H2O  (cytosol)

94. enoyl-[acyl-carrier-protein] reductase (NADH) (n-C4:0), EC 1.3.1.9
   But-2-enoyl-[acyl-carrier protein] + H+ + NADH → Butyryl-ACP (n-C4:0ACP) + NAD+  (cytosol)
   Genes: AK818_RS00530

95. 12-methyl-trans-tridec-2-enoyl-ACPNAD+ oxidoreductase (A-specific), EC 1.3.1.9
   12-methyl-trans-tridec-2-enoyl-ACP + H+ + NADH → 12-methyl-tridecanoyl-ACP + NAD+  (cytosol)
   Genes: AK818_RS00530

96. 14-methyl-trans-pentadec-2-enoyl-ACPNAD+ oxidoreductase (A-specific), EC 1.3.1.9
   14-methyl-trans-pentadec-2-enoyl-ACP + H+ + NADH → 14-methyl-pentadecanoyl-ACP + NAD+  (cytosol)
   Genes: AK818_RS00530

97. 4-methyl-trans-pent-2-enoyl-ACPNAD+ oxidoreductase (A-specific), EC 1.3.1.9
   4-methyl-trans-pent-2-enoyl-ACP + H+ + NADH → 4-methyl-pentanoyl-ACP + NAD+  (cytosol)
   Genes: AK818_RS00530

98. 6-methyl-trans-hept-2-enoyl-ACPNAD+ oxidoreductase (A-specific), EC 1.3.1.9
   6-methyl-trans-hept-2-enoyl-ACP + H+ + NADH → 6-methyl-heptanoyl-ACP + NAD+  (cytosol)
   Genes: AK818_RS00530

99. 8-methyl-trans-non-2-enoyl-ACPNAD+ oxidoreductase (A-specific), EC 1.3.1.9
   8-methyl-trans-non-2-enoyl-ACP + H+ + NADH → 8-methyl-nonanoyl-ACP + NAD+  (cytosol)
   Genes: AK818_RS00530

100. 3-hydroxyacyl-CoA dehydratase (3-hydroxyisobutyryl-CoA), EC 4.2.1.17
   2-Methylprop-2-enoyl-CoA + H2O → (S)-3-Hydroxyisobutyryl-CoA  (cytosol)
   Genes: AK818_RS15575 or AK818_RS06845

101. 2-Methylprop-2-enoyl-CoA (2-Methylbut-2-enoyl-CoA), EC 4.2.1.17
   2-methylcrotonoyl-CoA(4-) + H2O ⇌ (2S,3S)-3-hydroxy-2-methylbutanoyl-CoA(4-)  (cytosol)
   Genes: AK818_RS15575 or AK818_RS06845

102. 3-hydroxyacyl-CoA dehydrogenase (2-Methylacetoacetyl-CoA), EC 1.1.1.35
   (2S,3S)-3-hydroxy-2-methylbutanoyl-CoA(4-) + NAD+ ⇌ 2-methylacetoacetyl-CoA(4-) + H+ + NADH  (cytosol)
   Genes: (unknown gene and (AK818_RS15575 or AK818_RS06845)) or (AK818_RS15575 or AK818_RS06845)

103. Fatty-Acid- Coenzyme A Ligase (Tetradecanoate), EC 6.2.1.3
   ATP + CoA + tetradecanoate (n-C14:0) → AMP + Diphosphate + Tetradecanoyl-CoA (n-C14:0CoA)  (cytosol)
   Genes: AK818_RS03540 or WP_001295492.1

104. C160 Fatty Acid Activation, EC 6.2.1.3
   ATP + CoA + Hexadecanoate (n-C16:0) → AMP + Palmitoyl-CoA (n-C16:0CoA) + Diphosphate  (cytosol)
   Genes: WP_001295492.1 or AK818_RS03540

105. Fatty-Acid- Coenzyme A Ligase (Hexadecenoate)
   ATP + CoA + Hexadecenoate (n-C16:1) ⇌ AMP + Hexadecenoyl-CoA (n-C16:1CoA) + Diphosphate  (cytosol)
   Genes: WP_001295492.1 or AK818_RS03540

106. C180 Fatty Acid Activation, EC 6.2.1.3
   ATP + CoA + octadecanoate (n-C18:0) → AMP + Diphosphate + Stearoyl-CoA (n-C18:0CoA)  (cytosol)
   Genes: WP_001295492.1 or AK818_RS03540

107. C181 Fatty Acid Activation, EC 6.2.1.3
   ATP + CoA + octadecenoate (n-C18:1) → AMP + Octadecenoyl-CoA (n-C18:1CoA) + Diphosphate  (cytosol)
   Genes: WP_001295492.1 or AK818_RS03540

108. fatty-acid--CoA ligase (ANTEISO15), EC 6.2.1.3
   ATP + CoA + Fatty acid (Anteiso-C15:0) ⇌ fa4coa,Anteiso-C15:0 CoA Anteisopentadecanoyl-CoA + AMP + Diphosphate  (cytosol)
   Genes: WP_001295492.1 or AK818_RS03540

109. fatty-acid--CoA ligase (ANTEISO17), EC 6.2.1.3
   ATP + CoA + Fatty acid (Anteiso-C17:0) ⇌ fa12coa,Anteiso-C17:0 CoA Anteisoheptadecanoyl-CoA + AMP + Diphosphate  (cytosol)
   Genes: AK818_RS03540 or WP_001295492.1

110. fatty-acid--CoA ligase (ISO14), EC 6.2.1.3
   ATP + CoA + Fatty acid (Iso-C14:0) ⇌ AMP + fa1coa,Iso-C14:0 CoA Isotetradecanoyl-CoA + Diphosphate  (cytosol)
   Genes: AK818_RS03540 or WP_001295492.1

111. fatty-acid--CoA ligase (ISO15), EC 6.2.1.3
   ATP + CoA + Fatty acid (Iso-C15:0) ⇌ AMP + fa3coa,Iso-C15:0 CoA Isopentadecanoyl-CoA + Diphosphate  (cytosol)
   Genes: AK818_RS03540 or WP_001295492.1

112. fatty-acid--CoA ligase (ISO16), EC 6.2.1.3
   ATP + CoA + Fatty acid (iso-C16:0) ⇌ AMP + fa6coa,Iso-C16:0 CoA Isohexadecanoyl-CoA + Diphosphate  (cytosol)
   Genes: AK818_RS03540 or WP_001295492.1

113. fatty-acid--CoA ligase (ISO17), EC 6.2.1.3
   ATP + CoA + Fatty acid (Iso-C17:0) ⇌ AMP + fa11coa, Iso-C17:0 CoA Isoheptadecanoyl-CoA + Diphosphate  (cytosol)
   Genes: WP_001295492.1 or AK818_RS03540

114. 3-hydroxyacyl-CoA dehydrogenase (acetoacetyl-CoA), EC 1.1.1.35
   Acetoacetyl-CoA + H+ + NADH ⇌ (S)-3-hydroxybutanoyl-CoA(4-) + NAD+  (cytosol)
   Genes: ((AK818_RS06845 or AK818_RS15575) and unknown gene) or (AK818_RS06845 or AK818_RS15575)

115. 3-hydroxyacyl-CoA dehydratase (3-hydroxybutanoyl-CoA), EC 4.2.1.17
   (S)-3-hydroxybutanoyl-CoA(4-) ⇌ crotonoyl-CoA(4-) + H2O  (cytosol)
   Genes: AK818_RS15575 or AK818_RS06845

116. 3-hydroxyacyl-CoA dehydrogenase (3-oxohexanoyl-CoA), EC 1.1.1.35
   3-Oxohexanoyl-CoA + H+ + NADH ⇌ (S)-3-Hydroxyhexanoyl-CoA + NAD+  (cytosol)
   Genes: (unknown gene and (AK818_RS06845 or AK818_RS15575)) or (AK818_RS15575 or AK818_RS06845)

117. 3-hydroxyacyl-CoA dehydrogenase (3-oxooctanoyl-CoA), EC 1.1.1.35
   3-Oxooctanoyl-CoA + H+ + NADH ⇌ (S)-3-Hydroxyoctanoyl-CoA + NAD+  (cytosol)
   Genes: (unknown gene and (AK818_RS06845 or AK818_RS15575)) or (AK818_RS06845 or AK818_RS15575)

118. 3-hydroxyacyl-CoA dehydratase (3-hydroxyoctanoyl-CoA), EC 4.2.1.17
   (S)-3-Hydroxyoctanoyl-CoA ⇌ H2O + trans-Oct-2-enoyl-CoA  (cytosol)
   Genes: AK818_RS06845 or AK818_RS15575

119. 3-hydroxyacyl-CoA dehydrogenase (3-oxodecanoyl-CoA), EC 1.1.1.35
   3-Oxodecanoyl-CoA + H+ + NADH ⇌ (S)-3-Hydroxydecanoyl-CoA + NAD+  (cytosol)
   Genes: (unknown gene and (AK818_RS15575 or AK818_RS06845)) or (AK818_RS06845 or AK818_RS15575)

120. 3-hydroxyacyl-CoA dehydratase (3-hydroxydecanoyl-CoA), EC 4.2.1.17
   (S)-3-Hydroxydecanoyl-CoA ⇌ trans-Dec-2-enoyl-CoA + H2O  (cytosol)
   Genes: AK818_RS06845 or AK818_RS15575

121. 3-hydroxyacyl-CoA dehydrogenase (3-oxododecanoyl-CoA), EC 1.1.1.35
   3-Oxododecanoyl-CoA + H+ + NADH ⇌ (S)-3-Hydroxydodecanoyl-CoA + NAD+  (cytosol)
   Genes: ((AK818_RS06845 or AK818_RS15575) and unknown gene) or (AK818_RS15575 or AK818_RS06845)

122. 3-hydroxyacyl-CoA dehydratase (3-hydroxydodecanoyl-CoA), EC 4.2.1.17
   (S)-3-Hydroxydodecanoyl-CoA ⇌ trans-Dodec-2-enoyl-CoA + H2O  (cytosol)
   Genes: AK818_RS15575 or AK818_RS06845

123. 3-hydroxyacyl-CoA dehydrogenase (3-oxotetradecanoyl-CoA), EC 1.1.1.35
   3-Oxotetradecanoyl-CoA + H+ + NADH ⇌ (S)-3-Hydroxytetradecanoyl-CoA + NAD+  (cytosol)
   Genes: (unknown gene and (AK818_RS15575 or AK818_RS06845)) or (AK818_RS15575 or AK818_RS06845)

124. 3-hydroxyacyl-CoA dehydratase (3-hydroxytetradecanoyl-CoA), EC 4.2.1.17
   (S)-3-Hydroxytetradecanoyl-CoA ⇌ H2O + trans-Tetradec-2-enoyl-CoA  (cytosol)
   Genes: AK818_RS15575 or AK818_RS06845

125. 3-hydroxyacyl-CoA dehydrogenase (3-oxohexadecanoyl-CoA), EC 1.1.1.35
   3-oxopalmitoyl-CoA(4-) + H+ + NADH ⇌ (S)-3-Hydroxyhexadecanoyl-CoA + NAD+  (cytosol)
   Genes: ((AK818_RS06845 or AK818_RS15575) and unknown gene) or (AK818_RS06845 or AK818_RS15575)

126. 3-hydroxyacyl-CoA dehydratase (3-hydroxyhexadecanoyl-CoA), EC 4.2.1.17
   (S)-3-Hydroxyhexadecanoyl-CoA ⇌ H2O + trans-Hexadec-2-enoyl-CoA  (cytosol)
   Genes: AK818_RS06845 or AK818_RS15575

127. 3-hydroxyadipyl-CoA dehydrogenase (NADH), EC 1.1.1.35
   (3S)-3-Hydroxyadipyl-CoA + NAD+ → H+ + NADH + 3-Oxoadipyl-CoA  (cytosol)
   Genes: ((AK818_RS15575 or AK818_RS06845) and unknown gene) or (AK818_RS06845 or AK818_RS15575)

128. Palmitoyl Coenzyme A Hydrolase
   docosanoylcoa + H2O ⇌ CoA + Behenic acid + H+  (cytosol)
   Genes: AK818_RS20795 or AK818_RS05935

129. Palmitoyl Coenzyme A Hydrolase, EC 3.1.2.2
   H2O + tetracosanoyl-CoA (n-C24:0CoA) ⇌ CoA + H+ + lignocerate  (cytosol)
   Genes: AK818_RS20795 or AK818_RS05935

130. RE3237
   H2O + nervonyl coenzyme A ⇌ CoA + H+ + nervonate  (cytosol)
   Genes: AK818_RS20795 or AK818_RS05935

131. RE3238
   11-cis-eicosenoyl-CoA + H2O ⇌ Eicosenoic acid + CoA + H+  (cytosol)
   Genes: AK818_RS20795 or AK818_RS05935

132. RE3239
   cis-13-docosenoyl-CoA + H2O ⇌ CoA + docosenoic acid (C22:1) + H+  (cytosol)
   Genes: AK818_RS20795 or AK818_RS05935

Genes: AK818_RS25565, AK818_RS25575, AK818_RS25555, AK818_RS06755, AK818_RS00530, AK818_RS15575, AK818_RS06845, AK818_RS03540, WP_001295492.1, AK818_RS20795, AK818_RS05935

Subsystem: Fatty acid synthesis